# Cardiolipin Biosynthesis CL(20:4(5Z,8Z,11Z,14Z)/16:1(9Z)/18:0/16:1(9Z)) (SMP0236417)

Organism: Homo sapiens
Category: Metabolite Pathway / Metabolic

## Summary
Cardiolipin (CL) is an important component of the inner mitochondrial membrane where it constitutes about 20% of the total lipid composition. It is essential for the optimal function of numerous enzymes that are involved in mitochondrial energy metabolism (Wikipedia). Cardiolipin biosynthesis occurs mainly in the mitochondria, but there also exists an alternative synthesis route for CDP-diacylglycerol that takes place in the endoplasmic reticulum. This second route may supplement this pathway. All membrane-localized enzymes are coloured dark green in the image. First, dihydroxyacetone phosphate (or glycerone phosphate) from glycolysis is used by the cytosolic enzyme glycerol-3-phosphate dehydrogenase [NAD(+)] to synthesize sn-glycerol 3-phosphate. Second, the mitochondrial outer membrane enzyme glycerol-3-phosphate acyltransferase esterifies an acyl-group to the sn-1 position of sn-glycerol 3-phosphate to form 1-acyl-sn-glycerol 3-phosphate (lysophosphatidic acid or LPA). Third, the enzyme 1-acyl-sn-glycerol-3-phosphate acyltransferase converts LPA into phosphatidic acid (PA or 1,2-diacyl-sn-glycerol 3-phosphate) by esterifying an acyl-group to the sn-2 position of the glycerol backbone. PA is then transferred to the inner mitochondrial membrane to continue cardiolipin synthesis. Fourth, magnesium-dependent phosphatidate cytidylyltransferase catalyzes the conversion of PA into CDP-diacylglycerol. Fifth, CDP-diacylglycerol--glycerol-3-phosphate 3-phosphatidyltransferase synthesizes phosphatidylglycerophosphate (PGP). Sixth, phosphatidylglycerophosphatase and protein-tyrosine phosphatase dephosphorylates PGP to form phosphatidylglycerol (PG). Last, cardiolipin synthase catalyzes the synthesis of cardiolipin by transferring a phosphatidyl group from a second CDP-diacylglycerol to PG. It requires a divalent metal cation cofactor.

## Proteins
Glycerol-3-phosphate dehydrogenase [NAD(+)], cytoplasmic (GPD1, P21695); 1-Acyl-sn-glycerol-3-phosphate acyltransferase epsilon (AGPAT5, Q9NUQ2); Phosphatidate cytidylyltransferase 2 (CDS2, O95674); CDP-diacylglycerol--glycerol-3-phosphate 3-phosphatidyltransferase, mitochondrial (PGS1, Q32NB8); Phosphatidylglycerophosphatase and protein-tyrosine phosphatase 1 (PTPMT1, Q8WUK0); Cardiolipin synthase (CRLS1, Q9UJA2); Glycerol-3-phosphate acyltransferase

## Genes in the diagram
GPAM

## Metabolites
Arachidonyl-CoA; CDP-DG(18:0/16:1(9Z)); CDP-DG(20:4(5Z,8Z,11Z,14Z)/16:1(9Z)); Coenzyme A; Cytidine monophosphate; Cytidine triphosphate; Dihydroxyacetone phosphate; Glycerol 3-phosphate; Hydrogen Ion; LysoPA(20:4(5Z,8Z,11Z,14Z)/0:0); NAD; NADH; PA(20:4(5Z,8Z,11Z,14Z)/16:1(9Z)); Palmitoleyl-CoA; PG(16:0/16:0); PGP(20:4(5Z,8Z,11Z,14Z)/16:1(9Z)); Phosphate; Pyrophosphate; Water

## Reactions among these elements
1. Dihydroxyacetone phosphate + NADH => Glycerol 3-phosphate + NAD; enzyme: Glycerol-3-phosphate dehydrogenase [NAD(+)], cytoplasmic (GPD1)
2. Arachidonyl-CoA + Glycerol 3-phosphate => Coenzyme A + LysoPA(20:4(5Z,8Z,11Z,14Z)/0:0); enzyme: Glycerol-3-phosphate acyltransferase (GPAM)
3. LysoPA(20:4(5Z,8Z,11Z,14Z)/0:0) + Palmitoleyl-CoA => PA(20:4(5Z,8Z,11Z,14Z)/16:1(9Z)) + Coenzyme A; enzyme: 1-Acyl-sn-glycerol-3-phosphate acyltransferase epsilon (AGPAT5)
4. Cytidine triphosphate + PA(20:4(5Z,8Z,11Z,14Z)/16:1(9Z)) => Pyrophosphate + CDP-DG(20:4(5Z,8Z,11Z,14Z)/16:1(9Z)); enzyme: Phosphatidate cytidylyltransferase 2 (CDS2)
5. CDP-DG(20:4(5Z,8Z,11Z,14Z)/16:1(9Z)) + Glycerol 3-phosphate => PGP(20:4(5Z,8Z,11Z,14Z)/16:1(9Z)) + Cytidine monophosphate; enzyme: CDP-diacylglycerol--glycerol-3-phosphate 3-phosphatidyltransferase, mitochondrial (PGS1)

## References
PMID 16678169, PMID 21173190, PMID 22409430, PMID 18238778, PMID 16460752, PMID 24549054, PMID 7772607, PMID 14702039, PMID 17974005